72361.9 (emmamglass/ProbioticsAndWomensHealth): Phenylpropanoid biosynthesis
Organism: Bacillus vallismortis
4 reactions and 4 genes.
The model file names no subsystems; reactions are grouped by the subsystem or pathway that their identifiers have in BiGG, VMH, KEGG or MetaCyc, so a group may be only a fragment of its pathway.
Gene identifiers with a prefix, such as bce:BC4378, appear to be sequence matches in KEGG and can belong to other species.

- 5-Hydroxyferuloyl-CoA + S-Adenosyl-L-methionine ⇌ Sinapoyl-CoA + S-Adenosyl-homocysteine + H+ in the cytosol. S-Adenosyl-L-Methionine:Caffeoyl-Coa 3-O-Methyltransferase (EC 2.1.1.104), encoded by bce:BC4378.
- beta-D-Glucosyl-2-coumarinate + H2O ⇌ 2-Coumarinate + beta-D-Glucose in the cytosol. Beta-D-Glucosyl-2-Coumarinate Glucohydrolase (EC 3.2.1.21), encoded by mfol:DXT68_14260 or now:GBF35_11770.
- 4-Coumarate + H+ → 4-Vinylphenol + CO2 in the cytosol. phenylacrylic acid decarboxylase (EC 4.1.1.-), encoded by bsy:I653_01830.
- Caffeate + H+ → 3,4-Dihydroxystyrene + CO2 in the cytosol. rxn02415 (EC 4.1.1.-), encoded by bsy:I653_01830.